MDAMB_231 (SysBioChalmers/EnzymeConstrained_humanModels): genome-scale metabolic model of Homo sapiens
File MDAMB_231.mat in the GitHub repository SysBioChalmers/EnzymeConstrained_humanModels.
Automatically generated model for MDA-MB-231/ATCC

The model has 7291 reactions, 5693 metabolites and 2209 genes. Metabolites by compartment: cytosol 1994, mitochondria 761, boundary 664, extracellular 618, endoplasmic reticulum 580, peroxisome 398, lysosome 340, Golgi apparatus 235, nucleus 102, inner mitochondria 1.

Subsystems (reactions, genes):
- Transport reactions: 1830, 348
- Exchange/demand reactions: 799, 9
- Fatty acid oxidation: 383, 57
- Leukotriene metabolism: 135, 127
- Carnitine shuttle (endoplasmic reticular): 131, 7
- Bile acid biosynthesis: 129, 66
- Formation and hydrolysis of cholesterol esters: 126, 2
- Nucleotide metabolism: 112, 141
- Carnitine shuttle (mitochondrial): 110, 6
- Sphingolipid metabolism: 107, 100
- N-glycan metabolism: 99, 62
- Drug metabolism: 97, 24
- Glycerophospholipid metabolism: 94, 76
- Purine metabolism: 86, 90
- Inositol phosphate metabolism: 84, 80
- Arginine and proline metabolism: 77, 40
- Arachidonic acid metabolism: 77, 61
- Keratan sulfate degradation: 76, 13
- Phenylalanine, tyrosine and tryptophan biosynthesis: 74, 56
- Glycerolipid metabolism: 74, 41
- Pyrimidine metabolism: 66, 59
- Metabolism of xenobiotics by cytochrome P450: 66, 38
- Omega-3 fatty acid metabolism: 64, 38
- Acyl-CoA hydrolysis: 61, 5
- Folate metabolism: 61, 20
- Fatty acid activation (cytosolic): 59, 6
- Beta oxidation of even-chain fatty acids (mitochondrial): 59, 12
- Keratan sulfate biosynthesis: 59, 17
- Fatty acid biosynthesis: 56, 16
- Fatty acid activation (endoplasmic reticular): 55, 6
- Carnitine shuttle (cytosolic): 55, 3
- Estrogen metabolism: 51, 32
- Cholesterol metabolism: 50, 26
- Retinol metabolism: 50, 32
- Beta oxidation of even-chain fatty acids (peroxisomal): 49, 9
- Chondroitin / heparan sulfate biosynthesis: 44, 29
- Valine, leucine, and isoleucine metabolism: 40, 40
- Tricarboxylic acid cycle and glyoxylate/dicarboxylate metabolism: 40, 41
- Chondroitin sulfate degradation: 40, 13
- Miscellaneous: 40, 40
- Glycolysis / Gluconeogenesis: 39, 55
- Beta oxidation of unsaturated fatty acids (n-9) (peroxisomal): 38, 9
- Beta oxidation of odd-chain fatty acids (mitochondrial): 38, 11
- Glycine, serine and threonine metabolism: 37, 31
- Omega-6 fatty acid metabolism: 37, 32
- Cysteine and methionine metabolism: 32, 33
- Fatty acid biosynthesis (unsaturated): 32, 10
- Steroid metabolism: 31, 38
- Fatty acid biosynthesis (even-chain): 30, 6
- Fatty acid biosynthesis (odd-chain): 29, 1
- Heparan sulfate degradation: 29, 11
- Vitamin E metabolism: 29, 28
- Starch and sucrose metabolism: 28, 17
- Pyruvate metabolism: 28, 32
- Tyrosine metabolism: 28, 22
- Glycosphingolipid biosynthesis-ganglio series: 28, 15
- Glycosylphosphatidylinositol (GPI)-anchor biosynthesis: 28, 24
- Pentose phosphate pathway: 27, 24
- Lysine metabolism: 27, 51
- Cholesterol biosynthesis 1 (Bloch pathway): 27, 19
- Prostaglandin biosynthesis: 27, 27
- Bile acid recycling: 27, 7
- Nicotinate and nicotinamide metabolism: 27, 30
- Alanine, aspartate and glutamate metabolism: 26, 22
- Biopterin metabolism: 25, 7
- Amino sugar and nucleotide sugar metabolism: 24, 25
- Beta oxidation of poly-unsaturated fatty acids (mitochondrial): 22, 11
- Vitamin D metabolism: 22, 6
- Pool reactions: 22, 12
- Beta oxidation of unsaturated fatty acids (n-9) (mitochondrial): 21, 13
- Aminoacyl-tRNA biosynthesis: 20, 27
- Fatty acid elongation (even-chain): 20, 10
- Acylglycerides metabolism: 20, 24
- Beta oxidation of phytanic acid (peroxisomal): 19, 19
- Beta oxidation of di-unsaturated fatty acids (n-6) (peroxisomal): 19, 11
- Beta oxidation of di-unsaturated fatty acids (n-6) (mitochondrial): 19, 15
- Glycosphingolipid biosynthesis-lacto and neolacto series: 19, 14
- Glycosphingolipid metabolism: 19, 57
- Glutathione metabolism: 17, 25
- Beta oxidation of unsaturated fatty acids (n-7) (mitochondrial): 17, 13
- Galactose metabolism: 16, 21
- Propanoate metabolism: 16, 37
- Eicosanoid metabolism: 16, 19
- Androgen metabolism: 16, 14
- Cholesterol biosynthesis 3 (Kandustch-Russell pathway): 16, 9
- Pantothenate and CoA biosynthesis: 16, 11
- Porphyrin metabolism: 16, 16
- Fructose and mannose metabolism: 15, 22
- Terpenoid backbone biosynthesis: 15, 12
- Isolated: 15, 377
- Blood group biosynthesis: 15, 9
- Biotin metabolism: 14, 4
- Pentose and glucuronate interconversions: 13, 13
- Metabolism of other amino acids: 13, 17
- Beta oxidation of branched-chain fatty acids (mitochondrial): 13, 9
- Fatty acid elongation (odd-chain): 12, 10
- Fatty acid desaturation (even-chain): 12, 5
- Histidine metabolism: 11, 33
- Vitamin B6 metabolism: 11, 8
- Phosphatidylinositol phosphate metabolism: 11, 12
- O-glycan metabolism: 10, 23
- Beta-alanine metabolism: 9, 12
- Oxidative phosphorylation: 9, 102
- Linoleate metabolism: 9, 13
- Glycosphingolipid biosynthesis-globo series: 9, 12
- Ether lipid metabolism: 9, 23
- Ubiquinone synthesis: 9, 3
- Tryptophan metabolism: 8, 17
- Protein degradation: 8, 16
- Carnitine shuttle (peroxisomal): 8, 7
- Beta oxidation of unsaturated fatty acids (n-7) (peroxisomal): 8, 9
- Artificial reactions: 8, 0
- Butanoate metabolism: 7, 15
- ROS detoxification: 7, 5
- Serotonin and melatonin biosynthesis: 7, 15
- Protein assembly: 6, 1
- Lipoic acid metabolism: 6, 3
- Vitamin A metabolism: 6, 5
- Sulfur metabolism: 5, 5
- Riboflavin metabolism: 5, 7
- Thiamine metabolism: 5, 3
- Protein modification: 4, 132
- C5-branched dibasic acid metabolism: 4, 3
- Cholesterol biosynthesis 2: 4, 3
- Ascorbate and aldarate metabolism: 4, 8
- Vitamin B12 metabolism: 4, 2
- Fatty acid desaturation (odd-chain): 2, 2
- Heme synthesis: 2, 2
- Nitrogen metabolism: 1, 6
- R group synthesis: 1, 0
- Heme degradation: 1, 2
- Triacylglycerol synthesis: 1, 1
- Phenylalanine metabolism: 1, 1
- Vitamin B2 metabolism: 1, 1
- CoA synthesis: 1, 1
- Beta oxidation of odd-chain fatty acids (peroxisomal): 1, 0

Biomass reaction biomass_components: alanine [cytosol] + arginine [cytosol] + asparagine [cytosol] + aspartate [cytosol] + cholesterol [cytosol] + cholesterol-ester pool [endoplasmic reticulum] + CL pool [cytosol] + cysteine [cytosol] + DNA [nucleus] + DNA-5-methylcytosine [nucleus] + glutamate [cytosol] + glutamine [cytosol] + glycine [cytosol] + histidine [cytosol] + isoleucine [cytosol] + leucine [cytosol] + lipid droplet [cytosol] + lysine [cytosol] + methionine [cytosol] + phenylalanine [cytosol] + phosphatidate-LD-TAG pool [cytosol] + PI pool [cytosol] + proline [cytosol] + RNA [cytosol] + serine [cytosol] + SM pool [cytosol] + threonine [cytosol] + tryptophan [cytosol] + tyrosine [cytosol] + valine [cytosol] + glycogen [cytosol] + cofactors and vitamins [cytosol] => biomass [cytosol]

Biomass reaction biomass_HepG2: 150 ATP [cytosol] + 0.04 cholesterol [cytosol] + 0.09 DNA [nucleus] + 150 H2O [cytosol] + 0.11 RNA [cytosol] + 0.02 glycogen [cytosol] + 0.05 fatty acid pool [cytosol] + 0.01 heparan sulfate [cytosol] + 0.557 metabolite pool [cytosol] + 0.12 phosphatidyl pool [cytosol] + 4.71 protein pool [cytosol] => 150 ADP [cytosol] + 150 Pi [cytosol] + biomass [cytosol]